Path2Models BMID000000140354: Pentose phosphate pathway
Organism: Streptomyces cattleya (strain ATCC 35852 / DSM 46488 / JCM 4925 / NBRC 14057 / NRRL 8057)
28 reactions and 53 genes.
The model assigns no subsystems; reactions are grouped by the KEGG pathway of their KEGG reaction, so a group may be only a fragment of its pathway. Arrows are two-way because the pipeline did not curate directions.

reaction | equation | compartment | EC | gene rule | PMID
MNXR2184_i: D-fructose-1,6-bisphosphate D-glyceraldehyde-3-phosphate-lyase (glycerone-phosphate-forming) | D-fructofuranose 1,6-bisphosphate(4-) ⇌ D-glyceraldehyde 3-phosphate + glycerone phosphate | intracellular | 4.1.2.13 | SCAT_2459 or SCAT_3323 or SCAT_p0450 or MetaCyc_GJCM_6321_MONOMER or MetaCyc_GJCM_1034_MONOMER or MetaCyc_GJCM_3346_MONOMER | -
MNXR1488_i: 2-dehydro-3-deoxy-D-gluconate-6-phosphate D-glyceraldehyde-3-phosphate-lyase | pyruvate + D-glyceraldehyde 3-phosphate ⇌ 2-dehydro-3-deoxy-6-phosphonato-D-gluconate(3-) | intracellular | 4.1.2.-, 4.1.2.14 | SCAT_1386 or SCAT_4791 or MetaCyc_GJCM_1383_MONOMER | -
MNXR1485_i: ATP:2-dehydro-3-deoxy-D-gluconate 6-phosphotransferase | H(+) + 2-dehydro-3-deoxy-6-phosphonato-D-gluconate(3-) + ADP ⇌ ATP + 2-dehydro-3-deoxy-D-gluconate | intracellular | 2.7.1.45 | SCAT_3869 or SCAT_4790 | -
MNXR1874_i: 6-Phospho-D-gluconate hydro-lyase(2-dehydro-3-deoxy-6-phospho-D-gluconate-forming) | H2O + 2-dehydro-3-deoxy-6-phosphonato-D-gluconate(3-) ⇌ 6-phosphonatooxy-D-gluconate | intracellular | 4.2.1.12 | - | -
MNXR2793_i: 6-phospho-D-gluconate:NADP+ 2-oxidoreductase (decarboxylating) | CO(2) + D-ribulose 5-phosphate(2-) + NADPH ⇌ 6-phosphonatooxy-D-gluconate + NADP(+) | intracellular | 1.1.1.-, 1.1.1.44 | SCAT_3115 | -
MNXR4190_i: 6-Phospho-D-glucono-1,5-lactone lactonohydrolase | H2O + 6-O-phosphono-D-glucono-1,5-lactone ⇌ H(+) + 6-phosphonatooxy-D-gluconate | intracellular | 3.1.1.31 | SCAT_1100 or MetaCyc_GJCM_1093_MONOMER | -
MNXR2794_i: ATP:D-Gluconate 6-phosphotransferase | H(+) + 6-phosphonatooxy-D-gluconate + ADP ⇌ ATP + D-gluconate | intracellular | 2.7.1.12 | SCAT_0890 or MetaCyc_GJCM_891_MONOMER | -
MNXR5689_i: D-Glucono-1,5-lactone lactonohydrolase | H2O + D-glucono-1,5-lactone ⇌ H(+) + D-gluconate | intracellular | 3.1.1.17 | - | -
MNXR2456_i: D-glucose-6-phosphate:NADP+ 1-oxidoreductase | H(+) + 6-O-phosphono-D-glucono-1,5-lactone + NADPH ⇌ NADP(+) + beta-D-glucose 6-phosphate(2-) | intracellular | 1.1.1.49 | SCAT_1098 or MetaCyc_GJCM_1091_MONOMER | -
MNXR6501_i: alpha-D-Glucose 6-phosphate ketol-isomerase | alpha-D-glucose 6-phosphate(2-) ⇌ beta-D-glucose 6-phosphate(2-) | intracellular | 5.1.3.15, 5.3.1.9 | SCAT_2330 | -
MNXR6068_i: beta-D-Glucose:NADP+ 1-oxoreductase | H(+) + D-glucono-1,5-lactone + NADPH ⇌ beta-D-glucose + NADP(+) | intracellular | 1.1.1.119, 1.1.1.47 | MetaCyc_GJCM_7330_MONOMER | -
MNXR6972_i: D-glyceraldehyde 3-phosphate:NADP+ oxidoreductase | H2O + NADP(+) + D-glyceraldehyde 3-phosphate ⇌ 2 H(+) + 3-phospho-D-glycerate + NADPH | intracellular | 1.2.1.9 | MetaCyc_GJCM_7314_MONOMER or MetaCyc_GJCM_1098_MONOMER or MetaCyc_GJCM_5266_MONOMER | -
MNXR1794_i: 2-deoxy-D-ribose-5-phosphate acetaldehyde-lyase (D-glyceraldehyde-3-phosphate-forming) | D-glyceraldehyde 3-phosphate + acetaldehyde ⇌ 2-deoxy-D-ribofuranose 5-phosphate(2-) | intracellular | 4.1.2.4 | SCAT_3805 or MetaCyc_GJCM_3839_MONOMER | -
MNXR34453_i: R02750 | H(+) + 2-deoxy-D-ribofuranose 5-phosphate(2-) + ADP ⇌ ATP + Deoxyribose | intracellular | 2.7.1.15 | SCAT_1839 or SCAT_p0031 | -
MNXR4396_i: 2-deoxy-D-ribose 1-phosphate 1,5-phosphomutase | 2-deoxy-alpha-D-ribose 1-phosphate(2-) ⇌ 2-deoxy-D-ribofuranose 5-phosphate(2-) | intracellular | 5.4.2.7 | - | -
MNXR56324_i: Sedoheptulose-7-phosphate:D-glyceraldehyde-3-phosphate glycolaldehyde transferase | sedoheptulose 7-phosphate(2-) + D-glyceraldehyde 3-phosphate ⇌ D-xylulose 5-phosphate(2-) + D-ribose 5-phosphate | intracellular | 2.2.1.1 | SCAT_1096 or SCAT_4980 or SCAT_4981 or MetaCyc_GJCM_1089_MONOMER or MetaCyc_GJCM_5020_MONOMER | -
MNXR55861_i: ATP:D-ribose-5-phosphate diphosphotransferase | H(+) + AMP + 5-phosphoribosyl diphosphate ⇌ ATP + D-ribose 5-phosphate | intracellular | 2.7.6.1 | SCAT_2133 or MetaCyc_GJCM_2142_MONOMER | -
MNXR57089_i: ATP:D-ribose 5-phosphotransferase | H(+) + ADP + D-ribose 5-phosphate ⇌ ATP + beta-D-ribose | intracellular | 2.7.1.15 | SCAT_1839 or SCAT_p0031 | -
MNXR55894_i: D-ribose-5-phosphate aldose-ketose-isomerase | D-ribulose 5-phosphate(2-) ⇌ D-ribose 5-phosphate | intracellular | 5.3.1.20, 5.3.1.6 | SCAT_1749 or SCAT_3952 or MetaCyc_GJCM_1756_MONOMER | -
MNXR4653_i: D-Ribulose-5-phosphate 3-epimerase | D-xylulose 5-phosphate(2-) ⇌ D-ribulose 5-phosphate(2-) | intracellular | 5.1.3.1 | SCAT_5354 or MetaCyc_GJCM_5402_MONOMER | -
MNXR35646_i: D-Fructose 6-phosphate:D-glyceraldehyde-3-phosphate glycolaldehyde transferase | D-xylulose 5-phosphate(2-) + D-erythrose 4-phosphate(2-) ⇌ D-glyceraldehyde 3-phosphate + beta-D-fructofuranose 6-phosphate(2-) | intracellular | 2.2.1.1 | SCAT_1096 or SCAT_4980 or SCAT_4981 or MetaCyc_GJCM_1089_MONOMER or MetaCyc_GJCM_5020_MONOMER | -
MNXR35645_i: sedoheptulose-7-phosphate:D-glyceraldehyde-3-phosphate glyceronetransferase | D-erythrose 4-phosphate(2-) + beta-D-fructofuranose 6-phosphate(2-) ⇌ sedoheptulose 7-phosphate(2-) + D-glyceraldehyde 3-phosphate | intracellular | 2.2.1.2 | SCAT_1097 or MetaCyc_GJCM_1090_MONOMER | -
MNXR5894_i: D-Xylulose 5-phosphate D-glyceraldehyde-3-phosphate-lyase (adding phosphate; acetyl-phosphate-forming) | H2O + acetyl phosphate(2-) + D-glyceraldehyde 3-phosphate ⇌ D-xylulose 5-phosphate(2-) + phosphate | intracellular | 4.1.2.22, 4.1.2.9 | MetaCyc_GJCM_307_MONOMER | -
MNXR39694_i: ATP:D-fructose-6-phosphate 1-phosphotransferase | H(+) + D-fructofuranose 1,6-bisphosphate(4-) + ADP ⇌ ATP + beta-D-fructofuranose 6-phosphate(2-) | intracellular | 2.7.1.11 | SCAT_0328 or SCAT_1247 or SCAT_4247 or SCAT_3914 or MetaCyc_GJCM_329_MONOMER or MetaCyc_GJCM_1242_MONOMER or MetaCyc_GJCM_4283_MONOMER | -
MNXR39683_i: D-Fructose-1,6-bisphosphate 1-phosphohydrolase | H2O + D-fructofuranose 1,6-bisphosphate(4-) ⇌ beta-D-fructofuranose 6-phosphate(2-) + phosphate | intracellular | 3.1.3.11 | SCAT_3914 or SCAT_0328 or SCAT_1247 or SCAT_4247 or MetaCyc_GJCM_6724_MONOMER or MetaCyc_GJCM_3947_MONOMER | -
MNXR35757_i: alpha-D-Glucose 6-phosphate ketol-isomerase | beta-D-fructofuranose 6-phosphate(2-) ⇌ alpha-D-glucose 6-phosphate(2-) | intracellular | 5.3.1.9 | SCAT_2330 or MetaCyc_GJCM_2343_MONOMER | -
MNXR39702_i: ADP:D-fructose-6-phosphate 1-phosphotransferase | H(+) + AMP + D-fructofuranose 1,6-bisphosphate(4-) ⇌ ADP + beta-D-fructofuranose 6-phosphate(2-) | intracellular | 2.7.1.146 | SCAT_0328 or SCAT_1247 or SCAT_3914 or SCAT_4247 | -
MNXR2757_i: ATP:(R)-glycerate 2-phosphotransferase | H(+) + 2-phospho-D-glycerate + ADP ⇌ D-glycerate + ATP | intracellular | 2.7.1.165, 2.7.1.31 | MetaCyc_GJCM_4891_MONOMER | -

Genes: SCAT_2459, SCAT_3323, SCAT_p0450, MetaCyc_GJCM_6321_MONOMER, MetaCyc_GJCM_1034_MONOMER, MetaCyc_GJCM_3346_MONOMER, SCAT_0328, SCAT_1247, SCAT_4247, SCAT_3914, MetaCyc_GJCM_329_MONOMER, MetaCyc_GJCM_1242_MONOMER, MetaCyc_GJCM_4283_MONOMER, MetaCyc_GJCM_6724_MONOMER, MetaCyc_GJCM_3947_MONOMER, SCAT_2330, MetaCyc_GJCM_2343_MONOMER, SCAT_1386, SCAT_4791, MetaCyc_GJCM_1383_MONOMER, SCAT_1839, SCAT_p0031, SCAT_3805, MetaCyc_GJCM_3839_MONOMER, SCAT_2133, MetaCyc_GJCM_2142_MONOMER, SCAT_1096, SCAT_4980, SCAT_4981, MetaCyc_GJCM_1089_MONOMER, MetaCyc_GJCM_5020_MONOMER, SCAT_1749, SCAT_3952, MetaCyc_GJCM_1756_MONOMER, SCAT_5354, MetaCyc_GJCM_5402_MONOMER, SCAT_3115, SCAT_1100, MetaCyc_GJCM_1093_MONOMER, SCAT_1098, MetaCyc_GJCM_1091_MONOMER, SCAT_3869, SCAT_4790, SCAT_0890, MetaCyc_GJCM_891_MONOMER, SCAT_1097, MetaCyc_GJCM_1090_MONOMER, MetaCyc_GJCM_7330_MONOMER, MetaCyc_GJCM_4891_MONOMER, MetaCyc_GJCM_7314_MONOMER, MetaCyc_GJCM_1098_MONOMER, MetaCyc_GJCM_5266_MONOMER, MetaCyc_GJCM_307_MONOMER